One subsystem of Enterobacter-Hormaechei (paromita98/RECONSTRUCTION-OF-GENOME-SCALE-METABOLIC-MODEL), a genome-scale metabolic model of Enterobacter hormaechei: 12 reactions and 3 genes.

- S-Adenosyl-L-methionine + 2-Hexaprenyl-6-methoxy-1,4-benzoquinone -> H+ + S-Adenosyl-homocysteine + 2-Hexaprenyl-3-methyl-6-methoxy-1,4-benzoquinone in the cytosol. rxn03391 (EC 2.1.1.201), encoded by NZ_CP035385_1_210715_211467.
- S-Adenosyl-L-methionine + 2-Octaprenyl-6-hydroxyphenol <-> H+ + S-Adenosyl-homocysteine + 2-Octaprenyl-6-methoxyphenol in the cytosol. S-adenosyl-L-methionine:3-(all-trans-octaprenyl)benzene-1,2-diol 2-O-methyltransferase (EC 2.1.1.222), encoded by NZ_CP035385_1_3244493_3245200.
- S-Adenosyl-L-methionine + 3-Demethylubiquinone-9 <-> S-Adenosyl-homocysteine + Ubiquinone-9 in the cytosol. S-adenosyl-L-methionine:2-nonaprenyl-3-methyl-5-hydroxy-6-methoxy-1,4-benzoquinone 3-O-methyltransferase (EC 2.1.1.64), encoded by NZ_CP035385_1_3244493_3245200.
- S-Adenosyl-L-methionine + 2-Octaprenyl-3-methyl-5-hydroxy-6-methoxy-1,4-benzoquinol <-> H+ + S-Adenosyl-homocysteine + Ubiquinol-8 in the cytosol. 5-demethylubiquinone-8 methyltransferase (EC 2.1.1.64), encoded by NZ_CP035385_1_3244493_3245200.
- S-Adenosyl-L-methionine + 2-Octaprenyl-3-methyl-5-hydroxy-6-methoxy-1,4-benzoquinone <-> H+ + S-Adenosyl-homocysteine + Ubiquinone-8 in the cytosol. 3-demethylubiquinone-9 3-o-methyltransferase (EC 2.1.1.64), encoded by NZ_CP035385_1_3244493_3245200.
- S-Adenosyl-L-methionine + 3-Polyprenylcatechol <-> H+ + S-Adenosyl-homocysteine + 2-Polyprenyl-6-methoxyphenol in the cytosol. S-adenosyl-L-methionine:3-polyprenylcatechol 1-O-methyltransferase (EC 2.1.1.222), encoded by NZ_CP035385_1_3244493_3245200.
- S-Adenosyl-L-methionine + 2-Polyprenyl-3-methyl-5-hydroxy-6-methoxy-1,4-benzoquinone <-> H+ + S-Adenosyl-homocysteine + Q in the cytosol. R08781 (EC 2.1.1.64), encoded by NZ_CP035385_1_3244493_3245200.
- S-Adenosyl-L-methionine + 2-Octaprenyl-6-methoxy-1,4-benzoquinone -> H+ + S-Adenosyl-homocysteine + 2-Octaprenyl-3-methyl-6-methoxy-1,4-benzoquinone in the cytosol. rxn03397_c0 (EC 2.1.1.201), encoded by NZ_CP035385_1_210715_211467.
- 4-Hydroxybenzoate + all-trans-Hexaprenyl diphosphate -> PPi + H+ + 3-Hexaprenyl-4-hydroxybenzoate in the cytosol. rxn03894 (EC 2.5.1.39), encoded by NZ_CP035385_1_312536_313396.
- 4-Hydroxybenzoate + Solanesyl diphosphate -> PPi + H+ + Nonaprenyl-4-hydroxybenzoate in the cytosol. solanesyl-diphosphate:4-hydroxybenzoate nonaprenyltransferase (EC 2.5.1.39), encoded by NZ_CP035385_1_312536_313396.
- S-Adenosyl-L-methionine + 2-Octaprenyl-6-methoxy-1,4-benzoquinol -> H+ + S-Adenosyl-homocysteine + 2-Octaprenyl3-methyl-6-methoxy- 1,4-benzoquinol in the cytosol. 2-Octaprenyl-6-methoxy-benzoquinol methylase (EC 2.1.1.201), encoded by NZ_CP035385_1_210715_211467.
- S-Adenosyl-L-methionine + 2-Polyprenyl-6-methoxy-1,4-benzoquinone -> H+ + S-Adenosyl-homocysteine + 2-Polyprenyl-3-methyl-6-methoxy-1,4-benzoquinone in the cytosol. R08774 (EC 2.1.1.201), encoded by NZ_CP035385_1_210715_211467.

Subsystem: ubiquinol-7 biosynthesis (prokaryotic)